Glycerol Metabolism (SMP0422805)

Organism: Prevotella conceptionensis 9403948
Category: Metabolite Pathway / Metabolic
Propagated by homology from SMP0000931

Summary
Glycerol metabolism starts with glycerol is introduced into the cytoplasm through a glycerol channel GlpF Glycerol is then phosphorylated through an ATP mediated glycerol kinase resulting in a Glycerol 3-phosphate. This compound can also be obtained through a glycerophosphodiester reacting with water through a glycerophosphoryl diester phosphodiesterase or it can also be introduced into the cytoplasm through a glycerol-3-phosphate:phosphate antiporter. Glycerol 3-phosphate is then metabolized into a dihydroxyacetone phosphate in both aerobic or anaerobic conditions. In anaerobic conditions the metabolism is done through the reaction of glycerol 3-phosphate with a menaquinone mediated by a glycerol-3-phosphate dehydrogenase protein complex. In aerobic conditions, the metabolism is done through the reaction of glycerol 3-phosphate with ubiquinone mediated by a glycerol-3-phosphate dehydrogenase [NAD(P]+]. Dihydroxyacetone phosphate is then introduced into the fructose metabolism by turning a dihydroxyacetone into an isomer through a triosephosphate isomerase resulting in a D-glyceraldehyde 3-phosphate which in turn reacts with a phosphate through a NAD dependent Glyceraldehyde 3-phosphate dehydrogenase resulting in a glyceric acid 1,3-biphosphate. This compound is desphosphorylated by a phosphoglycerate kinase resulting in a 3-phosphoglyceric acid.This compound in turn can either react with a 2,3-bisphosphoglycerate-independent phosphoglycerate mutase or a 2,3-bisphosphoglycerate-independent phosphoglycerate mutase resulting in a 2-phospho-D-glyceric acid. This compound interacts with an enolase resulting in a phosphoenolpyruvic acid and water. Phosphoenolpyruvic acid can react either through a AMP driven phosphoenoylpyruvate synthase or a ADP driven pyruvate kinase protein complex resulting in a pyruvic acid. Pyruvic acid reacts with CoA through a NAD driven pyruvate dehydrogenase complex resulting in a carbon dioxide and a Acetyl-CoA which gets incorporated into the TCA cycle pathway.